Cardiolipin Biosynthesis CL(18:1(9Z)/18:1(9Z)/18:1(9Z)/20:0) (SMP0099333, PW100356)

Organism: Drosophila melanogaster
Category: Metabolic

Reactions
1. NADH + Dihydroxyacetone phosphate + Hydrogen Ion => NAD + Glycerol 3-phosphate; enzyme: Glycerol-3-phosphate dehydrogenase [NAD(+)], cytoplasmic (Gpdh)
2. Oleoyl-CoA + Glycerol 3-phosphate => Coenzyme A + LPA(18:1(9Z)/0:0); enzyme: BcDNA.GH07066 (mino)
3. LPA(18:1(9Z)/0:0) + Oleoyl-CoA => Coenzyme A + PA(18:1(9Z)/18:1(9Z)); enzyme: 1-acyl-sn-glycerol-3-phosphate acyltransferase (Agpat1)
4. Transport: PA(18:1(9Z)/18:1(9Z)) [Mitochondrial Outer Membrane] => PA(18:1(9Z)/18:1(9Z)) [Mitochondrial Inner Membrane]
5. Cytidine triphosphate + PA(18:1(9Z)/18:1(9Z)) => CDP-DG(18:1(9Z)/18:1(9Z)) + Pyrophosphate; enzyme: Phosphatidate cytidylyltransferase (CdsA-RA); EC 2.7.7.41
6. CDP-DG(18:1(9Z)/18:1(9Z)) + Glycerol 3-phosphate => Cytidine monophosphate + PGP(18:1(9Z)/18:1(9Z)); enzyme: CDP-diacylglycerol--glycerol-3-phosphate 3-phosphatidyltransferase (PL D); EC 2.7.8.5
7. Water + PGP(18:1(9Z)/18:1(9Z)) => PG(18:1(9Z)/18:1(9Z)) + Phosphate; enzyme: Phosphatidylglycerophosphatase and protein-tyrosine phosphatase 1 (PTPMT1)
8. CDP-DG(18:1(9Z)/20:0) + PG(18:1(9Z)/18:1(9Z)) => Cytidine monophosphate + CL(18:1(9Z)/18:1(9Z)/18:1(9Z)/20:0); enzyme: Probable cardiolipin synthase (CMP-forming) (CLS)

Linked pathways
Glycolysis via Dihydroxyacetone phosphate

Proteins
Phosphatidate cytidylyltransferase (CdsA-RA, B6IDT4); BcDNA.GH07066 (mino, Q9Y137); 1-acyl-sn-glycerol-3-phosphate acyltransferase (Agpat1, Q9VYJ4); Glycerol-3-phosphate dehydrogenase [NAD(+)], cytoplasmic (Gpdh, Q9VML0); CDP-diacylglycerol--glycerol-3-phosphate 3-phosphatidyltransferase (PL D, Q9VE36); Phosphatidylglycerophosphatase and protein-tyrosine phosphatase 1 (PTPMT1, Q9VCI6); Probable cardiolipin synthase (CMP-forming) (CLS, Q9VBN4)

Metabolites
CDP-DG(18:1(9Z)/18:1(9Z)); CDP-DG(18:1(9Z)/20:0); CL(18:1(9Z)/18:1(9Z)/18:1(9Z)/20:0); Coenzyme A; Cytidine monophosphate; Cytidine triphosphate; Dihydroxyacetone phosphate; Glycerol 3-phosphate; Hydrogen Ion; LPA(18:1(9Z)/0:0); NAD; NADH; Oleoyl-CoA; PA(18:1(9Z)/18:1(9Z)); PG(18:1(9Z)/18:1(9Z)); PGP(18:1(9Z)/18:1(9Z)); Phosphate; Pyrophosphate; Water

Summary
Cardiolipin (CL) is an important component of the inner mitochondrial membrane where it constitutes about 20% of the total lipid composition. It is essential for the optimal function of numerous enzymes that are involved in mitochondrial energy metabolism (Wikipedia). Cardiolipin biosynthesis occurs mainly in the mitochondria, but there also exists an alternative synthesis route for CDP-diacylglycerol that takes place in the endoplasmic reticulum. This second route may supplement this pathway. All membrane-localized enzymes are coloured dark green in the image. First, dihydroxyacetone phosphate (or glycerone phosphate) from glycolysis is used by the cytosolic enzyme glycerol-3-phosphate dehydrogenase [NAD(+)] to synthesize sn-glycerol 3-phosphate. Second, the mitochondrial outer membrane enzyme glycerol-3-phosphate acyltransferase esterifies an acyl-group to the sn-1 position of sn-glycerol 3-phosphate to form 1-acyl-sn-glycerol 3-phosphate (lysophosphatidic acid or LPA). Third, the enzyme 1-acyl-sn-glycerol-3-phosphate acyltransferase converts LPA into phosphatidic acid (PA or 1,2-diacyl-sn-glycerol 3-phosphate) by esterifying an acyl-group to the sn-2 position of the glycerol backbone. PA is then transferred to the inner mitochondrial membrane to continue cardiolipin synthesis. Fourth, magnesium-dependent phosphatidate cytidylyltransferase catalyzes the conversion of PA into CDP-diacylglycerol. Fifth, CDP-diacylglycerol--glycerol-3-phosphate 3-phosphatidyltransferase synthesizes phosphatidylglycerophosphate (PGP). Sixth, phosphatidylglycerophosphatase and protein-tyrosine phosphatase dephosphorylates PGP to form phosphatidylglycerol (PG). Last, cardiolipin synthase catalyzes the synthesis of cardiolipin by transferring a phosphatidyl group from a second CDP-diacylglycerol to PG. It requires a divalent metal cation cofactor.